Nucleotide Salvage Pathway in Escherichia coli (genome 562.45686)
Subsystem of BiGGr 562_45686, a genome-scale metabolic model of Escherichia coli (genome 562.45686). It holds 128 reactions and 81 genes.
The model file names no subsystems; reactions are grouped by the subsystem or pathway that their identifiers have in BiGG, VMH, KEGG or MetaCyc, so a group may be only a fragment of its pathway.

- P(1),P(5)-bis(5'-adenosyl) pentaphosphate(5-) + H2O => ADP(3-) + ATP(4-) + 2 hydron in the cytosol. Ap5A hydrolase (EC 3.6.1.61), encoded by BEMMPKNA_03645.
- ATP(4-) + dGDP(3-) <=> ADP(3-) + dGTP(4-) in the cytosol. nucleoside-diphosphate kinase (ATP:dGDP) (EC 2.7.4.6), encoded by BEMMPKNA_03237 or BEMMPKNA_01179.
- ATP(4-) + dUDP(3-) <=> ADP(3-) + dUTP(4-) in the cytosol. nucleoside-diphosphate kinase (ATP:dUDP) (EC 2.7.4.6), encoded by BEMMPKNA_03237 or BEMMPKNA_01179.
- ATP(4-) + dADP(3-) <=> ADP(3-) + dATP(4-) in the cytosol. nucleoside-diphosphate kinase (ATP:dADP) (EC 2.7.4.6), encoded by BEMMPKNA_03237 or BEMMPKNA_01179.
- adenosine 5'-monophosphate(2-) + ITP(4-) <=> ADP(3-) + IDP(3-) in the cytosol. adentylate kinase (ITP), encoded by BEMMPKNA_03237.
- ATP(4-) + uridine 5'-monophosphate(2-) <=> ADP(3-) + UDP(3-) in the cytosol. UMP kinase (EC 2.7.4.14, 2.7.4.22, 2.7.4.4), encoded by BEMMPKNA_02782 or BEMMPKNA_03533.
- ATP(4-) + dCDP(3-) <=> ADP(3-) + dCTP(4-) in the cytosol. nucleoside-diphosphate kinase (ATP:dCDP) (EC 2.7.4.6), encoded by BEMMPKNA_03237 or BEMMPKNA_01179.
- adenosine 5'-monophosphate(2-) + ATP(4-) <=> 2 ADP(3-) in the cytosol. adenylate kinase (EC 2.7.4.3), encoded by BEMMPKNA_03237.
- ATP(4-) + UDP(3-) <=> ADP(3-) + UTP(4-) in the cytosol. nucleoside-diphosphate kinase (ATP:UDP) (EC 2.7.4.6), encoded by BEMMPKNA_03237 or BEMMPKNA_01179.
- ATP(4-) + CDP(3-) <=> ADP(3-) + CTP(4-) in the cytosol. nucleoside-diphosphate kinase (ATP:CDP) (EC 2.7.4.6), encoded by BEMMPKNA_01179 or BEMMPKNA_03237.
- ATP(4-) + dTDP(3-) <=> ADP(3-) + dTTP(4-) in the cytosol. nucleoside-diphosphate kinase (ATP:dTDP) (EC 2.7.4.6), encoded by BEMMPKNA_03237 or BEMMPKNA_01179.
- ATP(4-) + 2'-deoxyguanosine 5'-monophosphate(2-) <=> ADP(3-) + dGDP(3-) in the cytosol. deoxyguanylate kinase (dGMP:ATP) (EC 2.7.4.12, 2.7.4.13, 2.7.4.8), encoded by BEMMPKNA_00061.
- ATP(4-) + dTMP(2-) <=> ADP(3-) + dTDP(3-) in the cytosol. dTMP kinase (EC 2.7.4.12, 2.7.4.13, 2.7.4.9), encoded by BEMMPKNA_02601.
- ATP(4-) + GDP(3-) <=> ADP(3-) + GTP(4-) in the cytosol. nucleoside-diphosphate kinase (ATP:GDP) (EC 2.7.4.6), encoded by BEMMPKNA_03237 or BEMMPKNA_01179.
- adenosine 5'-monophosphate(2-) + GTP(4-) <=> ADP(3-) + GDP(3-) in the cytosol. adentylate kinase (GTP) (EC 2.7.4.10, 2.7.4.4), encoded by BEMMPKNA_03237.
- ATP(4-) + cytidine 5'-monophosphate(2-) <=> ADP(3-) + CDP(3-) in the cytosol. cytidylate kinase (CMP) (EC 2.7.4.14, 2.7.4.25), encoded by BEMMPKNA_02782.
- ATP(4-) + 2'-deoxycytosine 5'-monophosphate(2-) <=> ADP(3-) + dCDP(3-) in the cytosol. cytidylate kinase (dCMP) (EC 2.7.4.13, 2.7.4.14, 2.7.4.25), encoded by BEMMPKNA_02782.
- ATP(4-) + guanosine 5'-monophosphate(2-) <=> ADP(3-) + GDP(3-) in the cytosol. guanylate kinase (GMP:ATP) (EC 2.7.4.8), encoded by BEMMPKNA_00061.
- ATP(4-) + 2'-deoxyadenosine 5'-monophosphate(2-) <=> ADP(3-) + dADP(3-) in the cytosol. deoxyadenylate kinase (EC 2.7.4.11, 2.7.4.13, 2.7.4.3), encoded by BEMMPKNA_03237.
- GDP(3-) + H2O => guanosine 5'-monophosphate(2-) + hydron + phosphate in the cytosol. nucleoside-diphosphatase (GDP) (EC 3.6.1.42, 3.6.1.5, 3.6.1.6), encoded by BEMMPKNA_02563 or BEMMPKNA_00100.
- guanosine 5'-monophosphate(2-) + H2O => guanosine + phosphate in the cytosol. 5'-nucleotidase (GMP) (EC 3.1.3.5), encoded by BEMMPKNA_00943 or BEMMPKNA_00326 or BEMMPKNA_03065.
- guanosine + phosphate <=> guanine + alpha-D-ribose 1-phosphate(2-) in the cytosol. purine-nucleoside phosphorylase (Guanosine) (EC 2.4.2.1, 2.4.2.15), encoded by BEMMPKNA_01314 or BEMMPKNA_03709.
- guanine + 5-O-phosphonato-alpha-D-ribofuranosyl diphosphate(5-) => guanosine 5'-monophosphate(2-) + diphosphate(3-) in the cytosol. guanine phosphoribosyltransferase (EC 2.4.2.22, 2.4.2.7, 2.4.2.8), encoded by BEMMPKNA_03574 or BEMMPKNA_03452.
- ATP(4-) + hydron + nicotinate D-ribonucleotide(2-) <=> deamido-NAD(2-) + diphosphate(3-) in the cytosol. nicotinate-nucleotide adenylyltransferase (EC 2.7.7.1, 2.7.7.18), encoded by BEMMPKNA_03101.
- 2'-deoxyguanosine + phosphate <=> 2-deoxy-alpha-D-ribose 1-phosphate(2-) + guanine in the cytosol. purine-nucleoside phosphorylase (Deoxyguanosine) (EC 2.4.2.1, 2.4.2.4), encoded by BEMMPKNA_01314 or BEMMPKNA_03709.
- phosphate + thymidine <=> 2-deoxy-alpha-D-ribose 1-phosphate(2-) + thymine in the cytosol. thymidine phosphorylase (EC 2.4.2.2, 2.4.2.4), encoded by BEMMPKNA_03711.
- 2'-deoxyinosine + phosphate <=> 2-deoxy-alpha-D-ribose 1-phosphate(2-) + hypoxanthine in the cytosol. purine-nucleoside phosphorylase (Deoxyinosine) (EC 2.4.2.1, 2.4.2.4), encoded by BEMMPKNA_03709 or BEMMPKNA_01314.
- hypoxanthine + 5-O-phosphonato-alpha-D-ribofuranosyl diphosphate(5-) => IMP(2-) + diphosphate(3-) in the cytosol. hypoxanthine phosphoribosyltransferase (Hypoxanthine) (EC 2.4.2.8), encoded by BEMMPKNA_03452 or BEMMPKNA_03574.
- H2O + IMP(2-) => inosine + phosphate in the cytosol. 5'-nucleotidase (IMP) (EC 3.1.3.5, 3.1.3.99), encoded by BEMMPKNA_00943 or BEMMPKNA_00326.
- inosine + phosphate <=> hypoxanthine + alpha-D-ribose 1-phosphate(2-) in the cytosol. purine-nucleoside phosphorylase (Inosine) (EC 2.4.2.1, 2.4.2.15), encoded by BEMMPKNA_01314 or BEMMPKNA_03709.
- H2O + hypoxanthine + NAD(1-) => hydron + NADH(2-) + 7H-xanthine in the cytosol. hypoxanthine dehydrogenase (EC 1.17.1.4), encoded by GAP.
- adenosine + H2O + hydron => inosine + ammonium in the cytosol. Adenosine deaminase (EC 3.5.4.4), encoded by BEMMPKNA_02101.
- ATP(4-) + inosine => ADP(3-) + hydron + IMP(2-) in the cytosol. insosine kinase (EC 2.7.1.73), encoded by BEMMPKNA_03234.
- 2'-deoxyadenosine + H2O + hydron => 2'-deoxyinosine + ammonium in the cytosol. Deoxyadenosine deaminase (EC 3.5.4.4), encoded by BEMMPKNA_02101.
- adenine + H2O + hydron => hypoxanthine + ammonium in the cytosol. adenine deaminase (EC 3.5.4.2), encoded by BEMMPKNA_00039.
- cytidine + H2O + hydron => ammonium + uridine in the cytosol. cytidine deaminase (EC 3.5.4.5), encoded by BEMMPKNA_01562.
- phosphate + uridine <=> alpha-D-ribose 1-phosphate(2-) + uracil in the cytosol. pyrimidine-nucleoside phosphorylase (uracil) (EC 2.4.2.2, 2.4.2.3), encoded by BEMMPKNA_04271.
- adenosine + phosphate <=> adenine + alpha-D-ribose 1-phosphate(2-) in the cytosol. purine-nucleoside phosphorylase (Adenosine) (EC 2.4.2.1), encoded by BEMMPKNA_03709.
- adenine + 5-O-phosphonato-alpha-D-ribofuranosyl diphosphate(5-) => adenosine 5'-monophosphate(2-) + diphosphate(3-) in the cytosol. adenine phosphoribosyltransferase (EC 2.4.2.7, 2.4.2.8), encoded by BEMMPKNA_03242.
- adenosine 5'-monophosphate(2-) + H2O => adenosine + phosphate in the cytosol. 5'-nucleotidase (AMP) (EC 3.1.3.5), encoded by BEMMPKNA_00943 or BEMMPKNA_00326 or BEMMPKNA_03065.
- adenosine + ATP(4-) => ADP(3-) + adenosine 5'-monophosphate(2-) + hydron in the cytosol. adenosine kinase (EC 2.7.1.20, 2.7.1.74), encoded by BEMMPKNA_03237.
- adenosine 5'-monophosphate(2-) + H2O => adenine + D-ribofuranose 5-phosphate(2-) in the cytosol. AMP nucleosidase (EC 3.2.2.4), encoded by BEMMPKNA_01738.
- 2'-deoxycytidine + H2O + hydron => 2'-deoxyuridine + ammonium in the cytosol. deoxycytidine deaminase (EC 3.5.4.5), encoded by BEMMPKNA_01562.
- ATP(4-) + 2'-deoxyuridine => ADP(3-) + dUMP(2-) + hydron in the cytosol. deoxyuridine kinase (ATP:Deoxyuridine) (EC 2.7.1.145, 2.7.1.21), encoded by BEMMPKNA_02477.
- dUMP(2-) + (6R)-5,10-methylenetetrahydrofolate(2-) => dihydrofolate(2-) + dTMP(2-) in the cytosol. thymidylate synthase (EC 2.1.1.45), encoded by BEMMPKNA_00858.
- dTMP(2-) + H2O => phosphate + thymidine in the cytosol. 5'-nucleotidase (dTMP) (EC 3.1.3.35, 3.1.3.5, 3.1.3.89), encoded by BEMMPKNA_00943 or BEMMPKNA_03720 or BEMMPKNA_01413.
- ATP(4-) + thymidine => ADP(3-) + dTMP(2-) + hydron in the cytosol. thymidine kinase (ATP:thymidine) (EC 2.7.1.145, 2.7.1.21), encoded by BEMMPKNA_02477.
- dCTP(4-) + H2O + hydron => dUTP(4-) + ammonium in the cytosol. dCTP deaminase (EC 3.5.4.13), encoded by BEMMPKNA_01634.
- dUTP(4-) + H2O => dUMP(2-) + hydron + diphosphate(3-) in the cytosol. dUTP diphosphatase (EC 3.6.1.-, 3.6.1.23, 3.6.1.9), encoded by BEMMPKNA_00077 or BEMMPKNA_01453.
- dUMP(2-) + H2O => 2'-deoxyuridine + phosphate in the cytosol. 5'-nucleotidase (dUMP) (EC 3.1.3.5, 3.1.3.89), encoded by BEMMPKNA_00943 or BEMMPKNA_03720 or BEMMPKNA_01413.
- cytosine + H2O + hydron => ammonium + uracil in the cytosol. Cytosine deaminase (EC 3.5.4.1), encoded by BEMMPKNA_03368.
- 5-O-phosphonato-alpha-D-ribofuranosyl diphosphate(5-) + uracil => diphosphate(3-) + uridine 5'-monophosphate(2-) in the cytosol. uracil phosphoribosyltransferase (EC 2.4.2.9), encoded by BEMMPKNA_01215.
- H2O + uridine 5'-monophosphate(2-) => phosphate + uridine in the cytosol. 5'-nucleotidase (UMP) (EC 3.1.3.5), encoded by BEMMPKNA_00943 or BEMMPKNA_03720 or BEMMPKNA_03065.
- GTP(4-) + uridine => GDP(3-) + hydron + uridine 5'-monophosphate(2-) in the cytosol. uridine kinase (GTP:Uridine) (EC 2.7.1.48), encoded by BEMMPKNA_01633.
- GDP(3-) + hydron + phosphonatoenolpyruvate => GTP(4-) + pyruvate in the cytosol. Pyruvate Kinase (Anaerobic, GTP forming) (EC 2.7.1.40), encoded by BEMMPKNA_01860.
- GTP(4-) + H2O => guanosine + triphosphate(4-) in the cytosol. Nucleoside triphosphate tripolyhydrolase, encoded by BEMMPKNA_03543.
- ATP(4-) + guanosine => ADP(3-) + guanosine 5'-monophosphate(2-) + hydron in the cytosol. guanosine kinase (EC 2.7.1.73), encoded by BEMMPKNA_03234.
- 5,6-dihydrouracil + NAD(1-) <=> hydron + NADH(2-) + uracil in the cytosol. dihydrouracil dehydrogenase (NAD) (EC 1.3.1.1), encoded by BEMMPKNA_01558 and BEMMPKNA_01559.
- (Z)-3-aminoacrylate + H2O + hydron => 3-oxopropanoate + ammonium in the cytosol. 3-aminoacrylate hydrolase (EC 3.5.1.-), encoded by BEMMPKNA_02678.
- hydron + 3-oxopropanoate + NADPH(4-) => 3-hydroxypropionate + NADP(3-) in the cytosol. malonic semialdehyde reductase (EC 1.1.1.-, 1.1.1.298), encoded by BEMMPKNA_02679 or BEMMPKNA_02192.
- CDP(3-) + hydron + phosphonatoenolpyruvate => CTP(4-) + pyruvate in the cytosol. Pyruvate Kinase (Anaerobic, CTP forming) (EC 2.7.1.40), encoded by BEMMPKNA_01860.
- CTP(4-) + H2O => cytidine 5'-monophosphate(2-) + hydron + diphosphate(3-) in the cytosol. Nucleoside triphosphate pyrophosphorylase (ctp) (EC 3.6.1.65, 3.6.1.8, 3.6.1.9), encoded by BEMMPKNA_01962 or BEMMPKNA_00904.
- cytidine 5'-monophosphate(2-) + H2O => cytidine + phosphate in the cytosol. 5'-nucleotidase (CMP) (EC 3.1.3.5, 3.1.3.91), encoded by BEMMPKNA_00943 or BEMMPKNA_03065.
- ATP(4-) + cytidine => ADP(3-) + cytidine 5'-monophosphate(2-) + hydron in the cytosol. cytidine kinase (ATP) (EC 2.7.1.213, 2.7.1.48), encoded by BEMMPKNA_01633.
- cytidine 5'-monophosphate(2-) + H2O => cytosine + D-ribofuranose 5-phosphate(2-) in the cytosol. CMP nucleosidase (EC 3.2.2.10), no gene assigned.
- 2 ATP(4-) + hydron => P(1),P(4)-bis(5'-adenosyl) tetraphosphate(4-) + diphosphate(3-) in the cytosol. Ap4A synthetase (EC 2.7.7), encoded by BEMMPKNA_03948.
- P(1),P(4)-bis(5'-adenosyl) tetraphosphate(4-) + H2O => 2 ADP(3-) + 2 hydron in the cytosol. Ap4A hydrolase (EC 3.6.1.41), encoded by BEMMPKNA_03645.
- hydron + phosphonatoenolpyruvate + UDP(3-) => pyruvate + UTP(4-) in the cytosol. Pyruvate Kinase (Anaerobic, UTP forming) (EC 2.7.1.40), encoded by BEMMPKNA_01860.
- H2O + UTP(4-) => hydron + diphosphate(3-) + uridine 5'-monophosphate(2-) in the cytosol. Nucleoside triphosphate pyrophosphorylase (utp) (EC 3.6.1.8, 3.6.1.9), encoded by BEMMPKNA_00904 or BEMMPKNA_00487.
- dTDP(3-) + hydron + phosphonatoenolpyruvate => dTTP(4-) + pyruvate in the cytosol. Pyruvate Kinase (Anaerobic, dTTP forming), encoded by BEMMPKNA_01860.
- dTTP(4-) + H2O => dTMP(2-) + hydron + diphosphate(3-) in the cytosol. Nucleoside triphosphate pyrophosphorylase (dttp) (EC 3.6.1.19, 3.6.1.9), encoded by BEMMPKNA_00904 or BEMMPKNA_01453 or BEMMPKNA_00487.
- hydron + NADH(2-) + dioxygen + uracil => NAD(1-) + ureidoperacrylic acid in the cytosol. pyrimidine oxygenase, encoded by BEMMPKNA_02680 and BEMMPKNA_02675.
- H2O + NAD(1-) + 7H-xanthine => hydron + NADH(2-) + 7H-purine-2,6,8-triol in the cytosol. xanthine dehydrogenase (EC 1.17.1.4), encoded by GAP.
- dATP(4-) + H2O + hydron => dITP(4-) + ammonium in the cytosol. dATP amine hydrolysis (spontaneous), spontaneous (no gene).
- dITP(4-) + H2O => 2'-deoxyinosine 5'-phosphate(2-) + hydron + diphosphate(3-) in the cytosol. Nucleoside triphosphate pyrophosphorylase (ditp) (EC 3.6.1.-, 3.6.1.66), encoded by BEMMPKNA_00764.
- 2'-deoxyinosine 5'-phosphate(2-) + H2O => 2'-deoxyinosine + phosphate in the cytosol. 5'-nucleotidase (dIMP), encoded by BEMMPKNA_00943 or BEMMPKNA_01413 or BEMMPKNA_00326.
- ATP(4-) + H2O + hydron => ITP(4-) + ammonium in the cytosol. ATP amine hydrolysis (spontaneous) (EC 3.5.4.17, 3.5.4.18), spontaneous (no gene).
- H2O + ITP(4-) => hydron + IDP(3-) + phosphate in the cytosol. nucleoside-triphosphatase (ITP) (EC 3.6.1, 3.6.1.5), encoded by BEMMPKNA_03914 or BEMMPKNA_03699.
- GTP(4-) + H2O + hydron => ammonium + XTP(4-) in the cytosol. GTP amine hydrolysis (spontaneous), spontaneous (no gene).
- H2O + XTP(4-) => hydron + phosphate + XDP(3-) in the cytosol. nucleoside-triphosphatase (XTP) (EC 3.6.1), encoded by BEMMPKNA_03699.
- carbamate + 2 hydron => CO2 + ammonium in the cytosol. carbamate deaminase (EC 3.5.1.110, 4.2.1.104), spontaneous (no gene).
- dITP(4-) + H2O => 2'-deoxyinosine 5'-diphosphate(3-) + hydron + phosphate in the cytosol. nucleoside-triphosphatase (dITP), encoded by BEMMPKNA_03699.
- NADH(2-) + (Z)-3-aminoperacrylic acid => (Z)-3-aminoacrylate + H2O + NAD(1-) in the cytosol. peroxyaminoacrylate reductase, encoded by BEMMPKNA_02677.
- H2O + ureidoperacrylic acid => carbamate + hydron + (Z)-3-aminoperacrylic acid in the cytosol. peroxyureidoacrylate hydrolase (EC 3.5.1.110), encoded by BEMMPKNA_02676.
- CTP(4-) + H2O => CDP(3-) + hydron + phosphate in the cytosol. nucleoside-triphosphatase (CTP) (EC 3.6.1.15, 3.6.1.5), encoded by BEMMPKNA_03914.
- CDP(3-) + H2O => cytidine 5'-monophosphate(2-) + hydron + phosphate in the cytosol. nucleoside-diphosphatase (CDP) (EC 3.6.1.5, 3.6.1.6), encoded by BEMMPKNA_00100.
- GTP(4-) + H2O => GDP(3-) + hydron + phosphate in the cytosol. nucleoside-triphosphatase (GTP) (EC 3.6.1.15, 3.6.1.5, 3.6.5.1), encoded by BEMMPKNA_03914 or BEMMPKNA_03757 or BEMMPKNA_00961 or BEMMPKNA_00797 or BEMMPKNA_01531 or BEMMPKNA_00127 or BEMMPKNA_03902.
- 2 GTP(4-) => c-di-GMP(2-) + 2 diphosphate(3-) in the cytosol. diguanylate cyclase, encoded by BEMMPKNA_02366 or BEMMPKNA_01928 or BEMMPKNA_02196 or BEMMPKNA_02248 or (BEMMPKNA_01632 and BEMMPKNA_03325 and BEMMPKNA_01771 and BEMMPKNA_02369).
- phosphate + xanthosine <=> alpha-D-ribose 1-phosphate(2-) + 7H-xanthine in the cytosol. purine-nucleoside phosphorylase (Xanthosine) (EC 2.4.2.-, 2.4.2.1), encoded by BEMMPKNA_01314.
- 5-O-phosphonato-alpha-D-ribofuranosyl diphosphate(5-) + 7H-xanthine => diphosphate(3-) + 5'-xanthylate(2-) in the cytosol. xanthine phosphoribosyltransferase (EC 2.4.2.22, 2.4.2.8), encoded by BEMMPKNA_03452.
- H2O + 5'-xanthylate(2-) => phosphate + xanthosine in the cytosol. 5'-nucleotidase (XMP) (EC 3.1.3.5), encoded by BEMMPKNA_00943.
- H2O + xanthosine => D-ribofuranose + 7H-xanthine in the cytosol. Xanthosine hydrolase (EC 3.2.2.1), encoded by BEMMPKNA_03664.
- H2O + inosine => hypoxanthine + D-ribofuranose in the cytosol. Inosine hydrolase (EC 3.2.2.1, 3.2.2.2, 3.2.2.8), encoded by BEMMPKNA_03664.
- dCTP(4-) + H2O => 2'-deoxycytosine 5'-monophosphate(2-) + hydron + diphosphate(3-) in the cytosol. Nucleoside triphosphate pyrophosphorylase (dctp) (EC 3.6.1.12, 3.6.1.65, 3.6.1.9), encoded by BEMMPKNA_01453 or BEMMPKNA_00904 or BEMMPKNA_01962.
- 2'-deoxycytosine 5'-monophosphate(2-) + H2O => 2'-deoxycytidine + phosphate in the cytosol. 5'-nucleotidase (dCMP) (EC 3.1.3.5, 3.1.3.89), encoded by BEMMPKNA_00943 or BEMMPKNA_01413.
- H2O + UDP(3-) => hydron + phosphate + uridine 5'-monophosphate(2-) in the cytosol. nucleoside-diphosphatase (UDP) (EC 3.1.3.2, 3.6.1.5, 3.6.1.6), encoded by BEMMPKNA_00100.
- dATP(4-) + H2O => 2'-deoxyadenosine 5'-monophosphate(2-) + hydron + diphosphate(3-) in the cytosol. Nucleoside triphosphate pyrophosphorylase (datp) (EC 3.6.1.19, 3.6.1.9), encoded by BEMMPKNA_01849 or BEMMPKNA_00904.
- 2'-deoxyadenosine 5'-monophosphate(2-) + H2O => 2'-deoxyadenosine + phosphate in the cytosol. 5'-nucleotidase (dAMP) (EC 3.1.3.5, 3.1.3.89), encoded by BEMMPKNA_00943 or BEMMPKNA_01413.
- dGTP(4-) + H2O => 2'-deoxyguanosine 5'-monophosphate(2-) + hydron + diphosphate(3-) in the cytosol. Nucleoside triphosphate pyrophosphorylase (dgtp) (EC 3.6.1.-, 3.6.1.19, 3.6.1.9), encoded by BEMMPKNA_03598 or BEMMPKNA_00904.
- 2'-deoxyguanosine 5'-monophosphate(2-) + H2O => 2'-deoxyguanosine + phosphate in the cytosol. 5'-nucleotidase (dGMP) (EC 3.1.3.5, 3.1.3.89), encoded by BEMMPKNA_00943 or BEMMPKNA_01413 or BEMMPKNA_00326.
- dGTP(4-) + H2O => 2'-deoxyguanosine + triphosphate(4-) in the cytosol. Nucleoside triphosphate tripolyhydrolase (EC 3.1.5.1), encoded by BEMMPKNA_03543.
- ATP(4-) + H2O => adenosine 5'-monophosphate(2-) + hydron + diphosphate(3-) in the cytosol. Nucleoside triphosphate pyrophosphorylase (atp) (EC 3.6.1.8, 3.6.1.9), encoded by BEMMPKNA_00904 or BEMMPKNA_02787.
- ATP(4-) => 3',5'-cyclic AMP(1-) + diphosphate(3-) in the cytosol. adenylate cyclase (EC 4.6.1.1), encoded by BEMMPKNA_04306.
- 3',5'-cyclic AMP(1-) + H2O => adenosine 5'-monophosphate(2-) + hydron in the cytosol. 3',5'-cyclic-nucleotide phosphodiesterase (EC 3.1.4.17, 3.1.4.53), encoded by BEMMPKNA_02249 or BEMMPKNA_00697.
- P(1),P(4)-bis(5'-guanosyl) tetraphosphate(4-) + H2O => 2 GDP(3-) + 2 hydron in the cytosol. Gp4G hydrolase, encoded by BEMMPKNA_03645.
- GTP(4-) + H2O => GDP(3-) + hydron + phosphate in the periplasm. nucleoside-triphosphatase (GTP) (periplasm) (EC 3.6.1.15, 3.6.1.5, 3.6.5.1), encoded by BEMMPKNA_02709.
- 2'-deoxyguanosine 5'-monophosphate(2-) + H2O => 2'-deoxyguanosine + phosphate in the periplasm. 5'-nucleotidase (dGMP) (EC 3.1.3.5, 3.1.3.89), encoded by BEMMPKNA_04029 or BEMMPKNA_03231.
- 2',3'-cyclic UMP(1-) + H2O => 3'-UMP(2-) + hydron in the periplasm. 2',3'-cyclic-nucleotide phosphodiesterase (UMP) (periplasm) (EC 3.1.4.16), encoded by BEMMPKNA_03856.
- 3'-UMP(2-) + H2O => phosphate + uridine in the periplasm. 3'-nucleotidase (UMP) (periplasm) (EC 3.1.3.6), encoded by BEMMPKNA_03856 or BEMMPKNA_03327.
- 2',3'-cyclic CMP(1-) + H2O => 3'-CMP(2-) + hydron in the periplasm. 2',3'-cyclic-nucleotide phosphodiesterase (CMP) (periplasm) (EC 3.1.4.16), encoded by BEMMPKNA_03856.
- 3'-CMP(2-) + H2O => cytidine + phosphate in the periplasm. 3'-nucleotidase (CMP) (periplasm) (EC 3.1.3.6), encoded by BEMMPKNA_03856 or BEMMPKNA_03327 or BEMMPKNA_03327.
- 2',3'-cyclic GMP(1-) + H2O => guanosine 3'-monophosphate(2-) + hydron in the periplasm. 2',3'-cyclic-nucleotide phosphodiesterase (GMP) (periplasm) (EC 3.1.4.16), encoded by BEMMPKNA_03856.
- guanosine 3'-monophosphate(2-) + H2O => guanosine + phosphate in the periplasm. 3'-nucleotidase (GMP) (periplasm) (EC 3.1.3.6), encoded by BEMMPKNA_03856 or BEMMPKNA_03327.
- H2O + 5'-xanthylate(2-) => phosphate + xanthosine in the periplasm. 5'-nucleotidase (XMP) (EC 3.1.3.5), encoded by BEMMPKNA_04029 or BEMMPKNA_03231.
- dUMP(2-) + H2O => 2'-deoxyuridine + phosphate in the periplasm. 5'-nucleotidase (dUMP) (EC 3.1.3.5, 3.1.3.89), encoded by BEMMPKNA_03231 or BEMMPKNA_04029.
- H2O + uridine 5'-monophosphate(2-) => phosphate + uridine in the periplasm. 5'-nucleotidase (UMP) (EC 3.1.3.5), encoded by BEMMPKNA_04029 or BEMMPKNA_03231 or BEMMPKNA_03327.
- 2'-deoxycytosine 5'-monophosphate(2-) + H2O => 2'-deoxycytidine + phosphate in the periplasm. 5'-nucleotidase (dCMP) (EC 3.1.3.5, 3.1.3.89), encoded by BEMMPKNA_03231 or BEMMPKNA_04029.
- cytidine 5'-monophosphate(2-) + H2O => cytidine + phosphate in the periplasm. 5'-nucleotidase (CMP) (EC 3.1.3.5, 3.1.3.91), encoded by BEMMPKNA_03231 or BEMMPKNA_04029 or BEMMPKNA_03327.
- dTMP(2-) + H2O => phosphate + thymidine in the periplasm. 5'-nucleotidase (dTMP) (EC 3.1.3.35, 3.1.3.5, 3.1.3.89), encoded by BEMMPKNA_04029 or BEMMPKNA_03231.
- 2'-deoxyadenosine 5'-monophosphate(2-) + H2O => 2'-deoxyadenosine + phosphate in the periplasm. 5'-nucleotidase (dAMP) (EC 3.1.3.5, 3.1.3.89), encoded by BEMMPKNA_03231 or BEMMPKNA_04029.
- adenosine 5'-monophosphate(2-) + H2O => adenosine + phosphate in the periplasm. 5'-nucleotidase (AMP) (EC 3.1.3.5), encoded by BEMMPKNA_03231 or BEMMPKNA_04029 or BEMMPKNA_03327.
- guanosine 5'-monophosphate(2-) + H2O => guanosine + phosphate in the periplasm. 5'-nucleotidase (GMP) (EC 3.1.3.5), encoded by BEMMPKNA_03231 or BEMMPKNA_04029 or BEMMPKNA_03327.
- 2'-deoxyinosine 5'-phosphate(2-) + H2O => 2'-deoxyinosine + phosphate in the periplasm. 5'-nucleotidase (dIMP) (periplasm), encoded by BEMMPKNA_03231 or BEMMPKNA_04029.
- 2',3'-cyclic AMP(1-) + H2O => 3'-AMP(2-) + hydron in the periplasm. 2',3'-cyclic-nucleotide phosphodiesterase (AMP) (periplasm) (EC 3.1.4.16), encoded by BEMMPKNA_03856.
- 3'-AMP(2-) + H2O => adenosine + phosphate in the periplasm. 3'-nucleotidase (AMP) (periplasm) (EC 3.1.3.6), encoded by BEMMPKNA_03856 or BEMMPKNA_03327.
- H2O + IMP(2-) => inosine + phosphate in the periplasm. 5'-nucleotidase (IMP) (EC 3.1.3.5, 3.1.3.99), encoded by BEMMPKNA_03231 or BEMMPKNA_04029.
- 3',5'-cyclic GMP(1-) + H2O => guanosine 5'-monophosphate(2-) + hydron in the cytosol. 3',5'-cyclic-nucleotide phosphodiesterase (EC 3.1.4.17, 3.1.4.35), encoded by BEMMPKNA_02249.
- pGpG(3-) + H2O => 2 guanosine 5'-monophosphate(2-) + hydron in the cytosol. linear diguanylate phosphodiesterase, encoded by BEMMPKNA_02426.

Genes: BEMMPKNA_03452, BEMMPKNA_03574, BEMMPKNA_03237, BEMMPKNA_01179, BEMMPKNA_04271, BEMMPKNA_02563, BEMMPKNA_00100, BEMMPKNA_03711, BEMMPKNA_03598, BEMMPKNA_00904, BEMMPKNA_01633, BEMMPKNA_03543, BEMMPKNA_03709, BEMMPKNA_01314, BEMMPKNA_00858, BEMMPKNA_02477, BEMMPKNA_03234, BEMMPKNA_00943, BEMMPKNA_03720, BEMMPKNA_03065, BEMMPKNA_01413, BEMMPKNA_02782, BEMMPKNA_03533, BEMMPKNA_01215, BEMMPKNA_00326, BEMMPKNA_03242, BEMMPKNA_02101, BEMMPKNA_00039, BEMMPKNA_00061, BEMMPKNA_02601, BEMMPKNA_01738, BEMMPKNA_01453, BEMMPKNA_01962, BEMMPKNA_02787, BEMMPKNA_00487, BEMMPKNA_01562, BEMMPKNA_01634, BEMMPKNA_03368, BEMMPKNA_03101, BEMMPKNA_03645, BEMMPKNA_04306, BEMMPKNA_03914, BEMMPKNA_03757, BEMMPKNA_00961, BEMMPKNA_00797, BEMMPKNA_01531, BEMMPKNA_00127, BEMMPKNA_03902, BEMMPKNA_02709, BEMMPKNA_04029, BEMMPKNA_03231, BEMMPKNA_03856, BEMMPKNA_03327, BEMMPKNA_00764, BEMMPKNA_03664, BEMMPKNA_01849, BEMMPKNA_00077, BEMMPKNA_02249, BEMMPKNA_00697, BEMMPKNA_03699, BEMMPKNA_01558, BEMMPKNA_01559, BEMMPKNA_02366, BEMMPKNA_01928, BEMMPKNA_02196, BEMMPKNA_02248, BEMMPKNA_01632, BEMMPKNA_03325, BEMMPKNA_01771, BEMMPKNA_02369, BEMMPKNA_02678, BEMMPKNA_02426, BEMMPKNA_02679, BEMMPKNA_02192, BEMMPKNA_01860, BEMMPKNA_02676, BEMMPKNA_03948, BEMMPKNA_02677, BEMMPKNA_02680, BEMMPKNA_02675, GAP